A KEGG organism pathway
Organism: Halobacterium sp. GSL-19 (Prokaryotes > Archaea > Methanobacteriota > Halobacterium)
The steps and any description are KEGG's general ones. This genome's genes are matched to them by orthology.

## Interactions and regulation (reference wiring, genes placed by orthology)
Key: -> activation, -| inhibition, => induced expression, =| repressed expression, --- binding, -+- dissociation, ..> indirect effect, -/- lost interaction, ... state change.
JT689_07625 [MMAB] -> Cob(II)alamin (binding/association)
Cobamide coenzyme --- meaB

## Genes
JT689_07625: cob(I)yrinic acid a,c-diamide adenosyltransferase [K00798; EC 2.5.1.17]
meaB (JT689_04075): methylmalonyl Co-A mutase-associated GTPase MeaB [K07588; EC 3.6.5.-]

This pathway is Cobalamin transport and metabolism - Halobacterium sp. GSL-19.
KEGG pathway hags04980
Class: Organismal Systems > Digestive system
